A KEGG organism pathway
Organism: Halomonas sp. TD01 (Prokaryotes > Bacteria > other Gammaproteobacteria > Halomonas)
Genes are placed on KEGG's reference pathway by orthology. The organism may not use every step.

[Reaction sequence 1]
(1) Phosphoenolpyruvate + CO2 => Oxaloacetate. Orthophosphate + Oxaloacetate <=> H2O + Phosphoenolpyruvate + CO2 (R00345, EC 4.1.1.31). Catalysed by phosphoenolpyruvate carboxylase: HPTD01_2752.
(2) Oxaloacetate => (S)-Malate. (S)-Malate + NAD+ <=> Oxaloacetate + NADH + H+ (R00342, EC 1.1.1.37). Catalysed by malate dehydrogenase: HPTD01_2415.

[Reaction sequence 2 (genes listed for only part of it)]
(1) CO2 + D-Ribulose 1,5-bisphosphate => 3-Phospho-D-glycerate. Reaction R00024. No gene is listed for this step.
(2) 3-Phospho-D-glycerate => 3-Phospho-D-glyceroyl phosphate. ATP + 3-Phospho-D-glycerate <=> ADP + 3-Phospho-D-glyceroyl phosphate (R01512, EC 2.7.2.3). Catalysed by phosphoglycerate kinase: HPTD01_1104.
(3) 3-Phospho-D-glyceroyl phosphate => D-Glyceraldehyde 3-phosphate. D-Glyceraldehyde 3-phosphate + Orthophosphate + NAD+ <=> 3-Phospho-D-glyceroyl phosphate + NADH + H+ (R01061, EC 1.2.1.12). Catalysed by glyceraldehyde 3-phosphate dehydrogenase (phosphorylating): HPTD01_3410, HPTD01_3580.
(4) D-Glyceraldehyde 3-phosphate <=> Glycerone phosphate (R01015, EC 5.3.1.1). Catalysed by triosephosphate isomerase (TIM): HPTD01_802.
(5) D-Glyceraldehyde 3-phosphate + Glycerone phosphate => D-Fructose 1,6-bisphosphate. D-Fructose 1,6-bisphosphate <=> Glycerone phosphate + D-Glyceraldehyde 3-phosphate (R01068, EC 4.1.2.13). Catalysed by fructose-bisphosphate aldolase, class II: HPTD01_1105.
(6) D-Fructose 1,6-bisphosphate => D-Fructose 6-phosphate. Reaction R00762. No gene is listed for this step.
(7) D-Fructose 6-phosphate + D-Glyceraldehyde 3-phosphate <=> D-Erythrose 4-phosphate + D-Xylulose 5-phosphate (R01067, EC 2.2.1.1). Catalysed by transketolase: HPTD01_1100.
(8) D-Erythrose 4-phosphate + Glycerone phosphate => Sedoheptulose 1,7-bisphosphate. Sedoheptulose 1,7-bisphosphate <=> Glycerone phosphate + D-Erythrose 4-phosphate (R01829, EC 4.1.2.13). Catalysed by fructose-bisphosphate aldolase, class II: HPTD01_1105.
(9) From the product of step 7: D-Erythrose 4-phosphate + D-Fructose 6-phosphate => Sedoheptulose 7-phosphate + D-Glyceraldehyde 3-phosphate. Sedoheptulose 7-phosphate + D-Glyceraldehyde 3-phosphate <=> D-Erythrose 4-phosphate + D-Fructose 6-phosphate (R08575, EC 2.2.1.2). Catalysed by transaldolase: HPTD01_3709.
(10) From the product of step 8: Sedoheptulose 1,7-bisphosphate => Sedoheptulose 7-phosphate. Reaction R01845. No gene is listed for this step.
(11) Sedoheptulose 7-phosphate + D-Glyceraldehyde 3-phosphate <=> D-Ribose 5-phosphate + D-Xylulose 5-phosphate (R01641, EC 2.2.1.1). Catalysed by transketolase: HPTD01_1100.
(12) D-Ribose 5-phosphate <=> D-Ribulose 5-phosphate (R01056, EC 5.3.1.6). Catalysed by ribose 5-phosphate isomerase A: HPTD01_1134.
(13) From the product of step 11: D-Xylulose 5-phosphate => D-Ribulose 5-phosphate. D-Ribulose 5-phosphate <=> D-Xylulose 5-phosphate (R01529, EC 5.1.3.1). Catalysed by ribulose-phosphate 3-epimerase: HPTD01_3769.
(14) D-Ribulose 5-phosphate => D-Ribulose 1,5-bisphosphate. ATP + D-Ribulose 5-phosphate <=> ADP + D-Ribulose 1,5-bisphosphate (R01523, EC 2.7.1.19). Catalysed by phosphoribulokinase: HPTD01_2347.

[Further reactions]
  Oxaloacetate => Phosphoenolpyruvate. ATP + Oxaloacetate <=> ADP + Phosphoenolpyruvate + CO2 (R00341, EC 4.1.1.49). Catalysed by phosphoenolpyruvate carboxykinase (ATP): HPTD01_2407.
  (S)-Malate <=> Pyruvate + CO2. (S)-Malate + NADP+ <=> Pyruvate + CO2 + NADPH + H+ (R00216, EC 1.1.1.40). Catalysed by malate dehydrogenase (oxaloacetate-decarboxylating)(NADP+): HPTD01_1867.

This pathway is Carbon fixation in photosynthetic organisms - Halomonas sp. TD01.
KEGG pathway hbp00710
Class: Metabolism > Energy metabolism

[Modules complete in this genome]
  CAM (Crassulacean acid metabolism), dark (M00168)
